A KEGG organism pathway
Organism: Brevibacillus sp. HD3.3A (Prokaryotes > Bacteria > Bacilli > Brevibacillus)
Derived from the reference map by orthology, which does not show that the pathway is active here.
Only part of this genome's gene assignments is listed here.

[Reaction sequence 1 (genes listed for only part of it)]
1) Acetyl-[acyl-carrier protein] + Malonyl-[acyl-carrier protein] => Acetoacetyl-[acp]. Acetyl-[acyl-carrier protein] + Malonyl-[acyl-carrier protein] <=> Acetoacetyl-[acp] + CO2 + Acyl-carrier protein (R04355, EC 2.3.1.179). Catalysed by 3-oxoacyl-[acyl-carrier-protein] synthase II: fabF (HP435_17170), fabF (HP435_21065).
2) Acetoacetyl-[acp] => (3R)-3-Hydroxybutanoyl-[acyl-carrier protein]. Reaction R04533.
3) (3R)-3-Hydroxybutanoyl-[acyl-carrier protein] => But-2-enoyl-[acyl-carrier protein]. (3R)-3-Hydroxybutanoyl-[acyl-carrier protein] <=> But-2-enoyl-[acyl-carrier protein] + H2O (R04428, EC 4.2.1.59). Catalysed by 3-hydroxyacyl-[acyl-carrier-protein] dehydratase: fabZ (HP435_26335).
4) But-2-enoyl-[acyl-carrier protein] => Butyryl-[acp]. Butyryl-[acp] + NAD+ <=> But-2-enoyl-[acyl-carrier protein] + NADH + H+ (R04429, EC 1.3.1.9). Catalysed by enoyl-[acyl-carrier protein] reductase I: fabI (HP435_19290). Alternatively: Butyryl-[acp] + NADP+ <=> But-2-enoyl-[acyl-carrier protein] + NADPH + H+ (R04430, EC 1.3.1.10, 1.3.1.104). Catalysed by enoyl-[acyl-carrier protein] reductase I: fabI; enoyl-[acyl-carrier protein] reductase III: fabL (HP435_05225).
5) Butyryl-[acp] + Malonyl-[acyl-carrier protein] => 3-Oxohexanoyl-[acp]. Butyryl-[acp] + Malonyl-[acyl-carrier protein] <=> 3-Oxohexanoyl-[acp] + CO2 + Acyl-carrier protein (R04952, EC 2.3.1.179). Catalysed by 3-oxoacyl-[acyl-carrier-protein] synthase II: fabF.
6) 3-Oxohexanoyl-[acp] => (3R)-3-Hydroxyhexanoyl-[acyl-carrier protein]. Reaction R04953.
7) (3R)-3-Hydroxyhexanoyl-[acyl-carrier protein] => trans-Hex-2-enoyl-[acp]. (3R)-3-Hydroxyhexanoyl-[acyl-carrier protein] <=> trans-Hex-2-enoyl-[acp] + H2O (R04954, EC 4.2.1.59). Catalysed by 3-hydroxyacyl-[acyl-carrier-protein] dehydratase: fabZ.
8) trans-Hex-2-enoyl-[acp] => Hexanoyl-[acp]. Hexanoyl-[acp] + NAD+ <=> trans-Hex-2-enoyl-[acp] + NADH + H+ (R04955, EC 1.3.1.9). Catalysed by enoyl-[acyl-carrier protein] reductase I: fabI. Alternatively: Hexanoyl-[acp] + NADP+ <=> trans-Hex-2-enoyl-[acp] + NADPH + H+ (R04956, EC 1.3.1.10, 1.3.1.104). Catalysed by enoyl-[acyl-carrier protein] reductase I: fabI; enoyl-[acyl-carrier protein] reductase III: fabL.
9) Hexanoyl-[acp] + Malonyl-[acyl-carrier protein] => 3-Oxooctanoyl-[acp]. Hexanoyl-[acp] + Malonyl-[acyl-carrier protein] <=> 3-Oxooctanoyl-[acp] + CO2 + Acyl-carrier protein (R04957, EC 2.3.1.179). Catalysed by 3-oxoacyl-[acyl-carrier-protein] synthase II: fabF.
10) 3-Oxooctanoyl-[acp] => (3R)-3-Hydroxyoctanoyl-[acyl-carrier protein]. Reaction R04536.
11) (3R)-3-Hydroxyoctanoyl-[acyl-carrier protein] => trans-Oct-2-enoyl-[acp]. (3R)-3-Hydroxyoctanoyl-[acyl-carrier protein] <=> trans-Oct-2-enoyl-[acp] + H2O (R04537, EC 4.2.1.59). Catalysed by 3-hydroxyacyl-[acyl-carrier-protein] dehydratase: fabZ.
12) trans-Oct-2-enoyl-[acp] => Octanoyl-[acp]. Octanoyl-[acp] + NAD+ <=> trans-Oct-2-enoyl-[acp] + NADH + H+ (R04958, EC 1.3.1.9). Catalysed by enoyl-[acyl-carrier protein] reductase I: fabI. Alternatively: Octanoyl-[acp] + NADP+ <=> trans-Oct-2-enoyl-[acp] + NADPH + H+ (R04959, EC 1.3.1.10, 1.3.1.104). Catalysed by enoyl-[acyl-carrier protein] reductase I: fabI; enoyl-[acyl-carrier protein] reductase III: fabL.
13) Octanoyl-[acp] + Malonyl-[acyl-carrier protein] => 3-Oxodecanoyl-[acp]. Octanoyl-[acp] + Malonyl-[acyl-carrier protein] <=> 3-Oxodecanoyl-[acp] + CO2 + Acyl-carrier protein (R04960, EC 2.3.1.179). Catalysed by 3-oxoacyl-[acyl-carrier-protein] synthase II: fabF.
14) 3-Oxodecanoyl-[acp] => (3R)-3-Hydroxydecanoyl-[acyl-carrier protein]. Reaction R04534.
15) (3R)-3-Hydroxydecanoyl-[acyl-carrier protein] => trans-Dec-2-enoyl-[acp]. (3R)-3-Hydroxydecanoyl-[acyl-carrier protein] <=> trans-Dec-2-enoyl-[acp] + H2O (R04535, EC 4.2.1.59). Catalysed by 3-hydroxyacyl-[acyl-carrier-protein] dehydratase: fabZ.
16) trans-Dec-2-enoyl-[acp] => Decanoyl-[acp]. Decanoyl-[acp] + NAD+ <=> trans-Dec-2-enoyl-[acp] + NADH + H+ (R04961, EC 1.3.1.9). Catalysed by enoyl-[acyl-carrier protein] reductase I: fabI. Alternatively: Decanoyl-[acp] + NADP+ <=> trans-Dec-2-enoyl-[acp] + NADPH + H+ (R04962, EC 1.3.1.10, 1.3.1.104). Catalysed by enoyl-[acyl-carrier protein] reductase I: fabI; enoyl-[acyl-carrier protein] reductase III: fabL.
17) Decanoyl-[acp] + Malonyl-[acyl-carrier protein] => 3-Oxododecanoyl-[acp]. Decanoyl-[acp] + Malonyl-[acyl-carrier protein] <=> 3-Oxododecanoyl-[acp] + CO2 + Acyl-carrier protein (R04963, EC 2.3.1.179). Catalysed by 3-oxoacyl-[acyl-carrier-protein] synthase II: fabF.
18) 3-Oxododecanoyl-[acp] => (3R)-3-Hydroxydodecanoyl-[acyl-carrier protein]. Reaction R04964.
19) (3R)-3-Hydroxydodecanoyl-[acyl-carrier protein] => trans-Dodec-2-enoyl-[acp]. (3R)-3-Hydroxydodecanoyl-[acyl-carrier protein] <=> trans-Dodec-2-enoyl-[acp] + H2O (R04965, EC 4.2.1.59). Catalysed by 3-hydroxyacyl-[acyl-carrier-protein] dehydratase: fabZ.
20) trans-Dodec-2-enoyl-[acp] => Dodecanoyl-[acyl-carrier protein]. Dodecanoyl-[acyl-carrier protein] + NAD+ <=> trans-Dodec-2-enoyl-[acp] + NADH + H+ (R04724, EC 1.3.1.9). Catalysed by enoyl-[acyl-carrier protein] reductase I: fabI. Alternatively: Dodecanoyl-[acyl-carrier protein] + NADP+ <=> trans-Dodec-2-enoyl-[acp] + NADPH + H+ (R04725, EC 1.3.1.10, 1.3.1.104). Catalysed by enoyl-[acyl-carrier protein] reductase I: fabI; enoyl-[acyl-carrier protein] reductase III: fabL.
21) Dodecanoyl-[acyl-carrier protein] + Malonyl-[acyl-carrier protein] => 3-Oxotetradecanoyl-[acp]. Dodecanoyl-[acyl-carrier protein] + Malonyl-[acyl-carrier protein] <=> 3-Oxotetradecanoyl-[acp] + CO2 + Acyl-carrier protein (R04726, EC 2.3.1.179). Catalysed by 3-oxoacyl-[acyl-carrier-protein] synthase II: fabF.
22) 3-Oxotetradecanoyl-[acp] => (3R)-3-Hydroxytetradecanoyl-[acyl-carrier protein]. Reaction R04566.
23) (3R)-3-Hydroxytetradecanoyl-[acyl-carrier protein] => trans-Tetradec-2-enoyl-[acp]. (3R)-3-Hydroxytetradecanoyl-[acyl-carrier protein] <=> trans-Tetradec-2-enoyl-[acp] + H2O (R04568, EC 4.2.1.59). Catalysed by 3-hydroxyacyl-[acyl-carrier-protein] dehydratase: fabZ.
24) trans-Tetradec-2-enoyl-[acp] => Tetradecanoyl-[acp]. Tetradecanoyl-[acp] + NAD+ <=> trans-Tetradec-2-enoyl-[acp] + NADH + H+ (R04966, EC 1.3.1.9). Catalysed by enoyl-[acyl-carrier protein] reductase I: fabI. Alternatively: Tetradecanoyl-[acp] + NADP+ <=> trans-Tetradec-2-enoyl-[acp] + NADPH + H+ (R04967, EC 1.3.1.10, 1.3.1.104). Catalysed by enoyl-[acyl-carrier protein] reductase I: fabI; enoyl-[acyl-carrier protein] reductase III: fabL.
25) Tetradecanoyl-[acp] + Malonyl-[acyl-carrier protein] => 3-Oxohexadecanoyl-[acp]. Tetradecanoyl-[acp] + Malonyl-[acyl-carrier protein] <=> 3-Oxohexadecanoyl-[acp] + CO2 + Acyl-carrier protein (R04968, EC 2.3.1.179). Catalysed by 3-oxoacyl-[acyl-carrier-protein] synthase II: fabF.
26) 3-Oxohexadecanoyl-[acp] => (3R)-3-Hydroxypalmitoyl-[acyl-carrier protein]. Reaction R04543.
27) (3R)-3-Hydroxypalmitoyl-[acyl-carrier protein] => trans-Hexadec-2-enoyl-[acp]. (3R)-3-Hydroxypalmitoyl-[acyl-carrier protein] <=> trans-Hexadec-2-enoyl-[acp] + H2O (R04544, EC 4.2.1.59). Catalysed by 3-hydroxyacyl-[acyl-carrier-protein] dehydratase: fabZ.
28) trans-Hexadec-2-enoyl-[acp] => Hexadecanoyl-[acp]. Hexadecanoyl-[acp] + NAD+ <=> trans-Hexadec-2-enoyl-[acp] + NADH + H+ (R04969, EC 1.3.1.9). Catalysed by enoyl-[acyl-carrier protein] reductase I: fabI. Alternatively: Hexadecanoyl-[acp] + NADP+ <=> trans-Hexadec-2-enoyl-[acp] + NADPH + H+ (R04970, EC 1.3.1.10, 1.3.1.104). Catalysed by enoyl-[acyl-carrier protein] reductase I: fabI; enoyl-[acyl-carrier protein] reductase III: fabL.

[Reaction sequence 2 (genes listed for only part of it)]
1) Acetyl-CoA => Malonyl-CoA. ATP + Acetyl-CoA + HCO3- <=> ADP + Orthophosphate + Malonyl-CoA (R00742, EC 6.4.1.2). Catalysed by acetyl-CoA carboxylase, biotin carboxylase subunit: accC (HP435_13945); acetyl-CoA carboxylase carboxyl transferase subunit alpha: HP435_06880; acetyl-CoA carboxylase carboxyl transferase subunit beta: accD (HP435_06875); acetyl-CoA carboxylase biotin carboxyl carrier protein: accB (HP435_12070).
2) Malonyl-CoA => Malonyl-[acyl-carrier protein]. Malonyl-CoA + Acyl-carrier protein <=> CoA + Malonyl-[acyl-carrier protein] (R01626, EC 2.3.1.39). Catalysed by [acyl-carrier-protein] S-malonyltransferase: fabD (HP435_15140), fabD (HP435_17185).
3) From the substrate of step 1: Acetyl-CoA => Acetyl-[acyl-carrier protein]. Reaction R01624.
4) Acetyl-[acyl-carrier protein] + Malonyl-[acyl-carrier protein] => Acetoacetyl-[acp]. Reaction R04355 (fabF), as in step 1 of reaction sequence 1.

[Further reactions]
* trans-Hexadec-2-enoyl-CoA <=> (S)-3-Hydroxyhexadecanoyl-CoA. (S)-3-Hydroxyhexadecanoyl-CoA <=> trans-Hexadec-2-enoyl-CoA + H2O (R04738, EC 4.2.1.17). Catalysed by enoyl-CoA hydratase: HP435_24495.
* trans-Tetradec-2-enoyl-CoA <=> (S)-3-Hydroxytetradecanoyl-CoA. (S)-3-Hydroxytetradecanoyl-CoA <=> trans-Tetradec-2-enoyl-CoA + H2O (R04740, EC 4.2.1.17). Catalysed by enoyl-CoA hydratase: HP435_24495.
* 2-trans-Dodecenoyl-CoA <=> (S)-3-Hydroxydodecanoyl-CoA. (S)-3-Hydroxydodecanoyl-CoA <=> 2-trans-Dodecenoyl-CoA + H2O (R04170, EC 4.2.1.17). Catalysed by enoyl-CoA hydratase: HP435_24495.
* trans-Dec-2-enoyl-CoA <=> (S)-Hydroxydecanoyl-CoA. (S)-Hydroxydecanoyl-CoA <=> trans-Dec-2-enoyl-CoA + H2O (R04744, EC 4.2.1.17). Catalysed by enoyl-CoA hydratase: HP435_24495.
* trans-Oct-2-enoyl-CoA <=> (S)-3-Hydroxyoctanoyl-CoA. (S)-3-Hydroxyoctanoyl-CoA <=> trans-Oct-2-enoyl-CoA + H2O (R04746, EC 4.2.1.17). Catalysed by enoyl-CoA hydratase: HP435_24495.
* trans-Hex-2-enoyl-CoA <=> (S)-Hydroxyhexanoyl-CoA. (S)-Hydroxyhexanoyl-CoA <=> trans-Hex-2-enoyl-CoA + H2O (R04749, EC 4.2.1.17). Catalysed by enoyl-CoA hydratase: HP435_24495.
* 3-Oxohexanoyl-CoA <=> Butanoyl-CoA + Acetyl-CoA. Acetyl-CoA + Butanoyl-CoA <=> CoA + 3-Oxohexanoyl-CoA (R01177, EC 2.3.1.9). Catalysed by acetyl-CoA C-acetyltransferase: HP435_08485, HP435_11375, HP435_24475, HP435_26505, HP435_26710.
* Crotonoyl-CoA <=> (S)-3-Hydroxybutanoyl-CoA. (S)-3-Hydroxybutanoyl-CoA <=> Crotonoyl-CoA + H2O (R03026, EC 4.2.1.17). Catalysed by enoyl-CoA hydratase: HP435_24495.
* Acetoacetyl-CoA <=> Acetyl-CoA. 2 Acetyl-CoA <=> CoA + Acetoacetyl-CoA (R00238, EC 2.3.1.9). Catalysed by acetyl-CoA C-acetyltransferase: HP435_08485, HP435_11375, HP435_24475, HP435_26505, HP435_26710.
* Hexadecanoic acid => Palmitoyl-CoA. ATP + Hexadecanoic acid + CoA <=> AMP + Palmitoyl-CoA + Diphosphate (R01280, EC 6.2.1.3). Catalysed by long-chain-fatty-acid---CoA ligase: HP435_08495, HP435_14300.
* Hexadecanoyl-[acp] => 3-Oxostearoyl-[acp]. Hexadecanoyl-[acp] + Malonyl-[acyl-carrier protein] <=> 3-Oxostearoyl-[acp] + Acyl-carrier protein + CO2 (R07762, EC 2.3.1.179). Catalysed by 3-oxoacyl-[acyl-carrier-protein] synthase II: fabF.
* (3R)-3-Hydroxyoctadecanoyl-[acyl-carrier protein] => (2E)-Octadecenoyl-[acp]. (3R)-3-Hydroxyoctadecanoyl-[acyl-carrier protein] <=> (2E)-Octadecenoyl-[acp] + H2O (R07764, EC 2.3.1.-, 4.2.1.-). Catalysed by 3-hydroxyacyl-[acyl-carrier-protein] dehydratase: fabZ.
* (2E)-Octadecenoyl-[acp] => Octadecanoyl-[acyl-carrier protein]. (2E)-Octadecenoyl-[acp] + NADH + H+ <=> Octadecanoyl-[acyl-carrier protein] + NAD+ (R07765, EC 1.3.1.9). Catalysed by enoyl-[acyl-carrier protein] reductase I: fabI.

Name of this pathway: Fatty acid metabolism - Brevibacillus sp. HD3.3A
KEGG pathway breh01212
Class: Pathway map

[Modules complete in this genome]
* beta-Oxidation, acyl-CoA synthesis (M00086)
* Fatty acid biosynthesis, elongation (M00083)
